iSG_2 (TrinhLab/ctherm-gem): Threonine and Lysine Metabolism
Organism: an organism or community that the file does not name
8 reactions and 10 genes.
The model file names no subsystems; reactions are grouped by the subsystem or pathway that their identifiers have in BiGG, VMH, KEGG or MetaCyc, so a group may be only a fragment of its pathway.

1. Aspartate-semialdehyde dehydrogenase (ASAD), EC 1.2.1.11
   L-Aspartate 4-semialdehyde + Nicotinamide adenine dinucleotide phosphate + Phosphate ⇌ 4-Phospho-L-aspartate + H+ + Nicotinamide adenine dinucleotide phosphate - reduced  (cytosol)
   Genes: CLO1313_RS06375

2. Aspartate kinase (ASPK), EC 2.7.2.4
   L-Aspartate + ATP → 4-Phospho-L-aspartate + ADP  (cytosol)
   Genes: CLO1313_RS04480

3. Diaminopimelate epimerase (DAPE), EC 5.1.1.7
   LL-2,6-Diaminoheptanedioate ⇌ Meso-2,6-Diaminoheptanedioate  (cytosol)
   Genes: CLO1313_RS03355

4. Diaminopimelate decarboxylase (DAPDC), EC 4.1.1.20
   Meso-2,6-Diaminoheptanedioate + H+ → CO2 + L-Lysine  (cytosol)
   Genes: lysA [CLO1313_RS07770]

5. Lysine decarboxylase (LYSDC), EC 4.1.1.18
   H+ + L-Lysine → 1,5-Diaminopentane + CO2  (cytosol)
   Genes: CLO1313_RS13160 or CLO1313_RS14055

6. Homoserine kinase (HSK), EC 2.7.1.39
   ATP + L-Homoserine → ADP + O-Phospho-L-homoserine  (cytosol)
   Genes: CLO1313_RS04935

7. Threonine synthase (THRS), EC 4.2.3.1
   H2O + O-Phospho-L-homoserine → Phosphate + L-Threonine  (cytosol)
   Genes: CLO1313_RS04450

8. Succinyldiaminopimelate transaminase (SDPTA), EC 2.6.1.17
   2-Oxoglutarate + N-Succinyl-LL-2,6-diaminoheptanedioate ⇌ L-Glutamate + N-Succinyl-2-L-amino-6-oxoheptanedioate  (cytosol)
   Genes: CLO1313_RS01930 or CLO1313_RS12990